# Histidine metabolism - Marinobacter sp. RI1
KEGG pathway mrx00340
Organism: Marinobacter sp. RI1 (Prokaryotes > Bacteria > other Gammaproteobacteria > Marinobacter)
The steps and any description are KEGG's general ones. This genome's genes are matched to them by orthology.
Only part of this genome's gene assignments is listed here.
Class: Metabolism > Amino acid metabolism

Histidine biosynthesis, PRPP => histidine (module M00026, complete in this genome)
Step 1: 5-Phospho-alpha-D-ribose 1-diphosphate <=> 1-(5-Phospho-D-ribosyl)-ATP. 1-(5-Phospho-D-ribosyl)-ATP + Diphosphate <=> ATP + 5-Phospho-alpha-D-ribose 1-diphosphate (R01071, EC 2.4.2.17). Catalysed by ATP phosphoribosyltransferase: hisG (MspRI1_16470).
Step 2: 1-(5-Phospho-D-ribosyl)-ATP => Phosphoribosyl-AMP. Reaction R04035.
Step 3: Phosphoribosyl-AMP => 5-(5-Phospho-D-ribosylaminoformimino)-1-(5-phosphoribosyl)-imidazole-4-carboxamide. Phosphoribosyl-AMP + H2O <=> 5-(5-Phospho-D-ribosylaminoformimino)-1-(5-phosphoribosyl)-imidazole-4-carboxamide (R04037, EC 3.5.4.19). Catalysed by phosphoribosyl-AMP cyclohydrolase: hisI (MspRI1_10050).
Step 4: 5-(5-Phospho-D-ribosylaminoformimino)-1-(5-phosphoribosyl)-imidazole-4-carboxamide <=> N-(5'-Phospho-D-1'-ribulosylformimino)-5-amino-1-(5''-phospho-D-ribosyl)-4-imidazolecarboxamide (R04640, EC 5.3.1.16). Catalysed by phosphoribosylformimino-5-aminoimidazole carboxamide ribotide isomerase: hisA (MspRI1_11780).
Step 5: N-(5'-Phospho-D-1'-ribulosylformimino)-5-amino-1-(5''-phospho-D-ribosyl)-4-imidazolecarboxamide => D-erythro-1-(Imidazol-4-yl)glycerol 3-phosphate. N-(5'-Phospho-D-1'-ribulosylformimino)-5-amino-1-(5''-phospho-D-ribosyl)-4-imidazolecarboxamide + L-Glutamine <=> D-erythro-1-(Imidazol-4-yl)glycerol 3-phosphate + 1-(5'-Phosphoribosyl)-5-amino-4-imidazolecarboxamide + L-Glutamate (R04558, EC 4.3.2.10). Catalysed by imidazole glycerol-phosphate synthase subunit HisF: hisF (MspRI1_11790); imidazole glycerol-phosphate synthase subunit HisH: hisH (MspRI1_11770).
Step 6: D-erythro-1-(Imidazol-4-yl)glycerol 3-phosphate => 3-(Imidazol-4-yl)-2-oxopropyl phosphate. D-erythro-1-(Imidazol-4-yl)glycerol 3-phosphate <=> 3-(Imidazol-4-yl)-2-oxopropyl phosphate + H2O (R03457, EC 4.2.1.19). Catalysed by imidazoleglycerol-phosphate dehydratase: hisB (MspRI1_11760).
Step 7: 3-(Imidazol-4-yl)-2-oxopropyl phosphate <=> L-Histidinol phosphate. L-Histidinol phosphate + 2-Oxoglutarate <=> 3-(Imidazol-4-yl)-2-oxopropyl phosphate + L-Glutamate (R03243, EC 2.6.1.9). Catalysed by histidinol-phosphate aminotransferase: hisC_1 (MspRI1_16490), hisC_2 (MspRI1_19880).
Step 8: L-Histidinol phosphate => L-Histidinol. Reaction R03013.
Step 9: L-Histidinol => L-Histidinal. L-Histidinol + NAD+ <=> L-Histidinal + NADH + H+ (R03012, EC 1.1.1.23). Catalysed by histidinol dehydrogenase: hisD (MspRI1_16480).
Step 10: L-Histidinal => L-Histidine. L-Histidinal + H2O + NAD+ <=> L-Histidine + NADH + H+ (R01163, EC 1.1.1.23). Catalysed by histidinol dehydrogenase: hisD.

Further reactions
  L-Glutamate + L-Cysteine => gamma-L-Glutamyl-L-cysteine. ATP + L-Glutamate + L-Cysteine <=> ADP + Orthophosphate + gamma-L-Glutamyl-L-cysteine (R00894, EC 6.3.2.2). Catalysed by glutamate---cysteine ligase: gshA (MspRI1_01400).

Modules complete in this genome
  Histidine biosynthesis, PRPP => histidine (M00026)
